Cardiolipin Biosynthesis CL(i-13:0/i-21:0/18:2(9Z,11Z)/i-24:0) (SMP0059854, PW060798)

Organism: Homo sapiens
Category: Disease

Description:
Cardiolipin (CL) is an important component of the inner mitochondrial membrane where it constitutes about 20% of the total lipid composition. It is essential for the optimal function of numerous enzymes that are involved in mitochondrial energy metabolism. (Wikipedia) Cardiolipin biosynthesis occurs mainly in the mitochondria, but there also exists an alternative synthesis route for CDP-diacylglycerol that takes place in the endoplasmic reticulum. This second route may supplement this pathway. All membrane-localized enzymes are coloured dark green in the image. First, dihydroxyacetone phosphate (or glycerone phosphate) from glycolysis is used by the cytosolic enzyme glycerol-3-phosphate dehydrogenase [NAD(+)] to synthesize sn-glycerol 3-phosphate. Second, the mitochondrial outer membrane enzyme glycerol-3-phosphate acyltransferase esterifies an acyl-group to the sn-1 position of sn-glycerol 3-phosphate to form 1-acyl-sn-glycerol 3-phosphate (lysophosphatidic acid or LPA). Third, the enzyme 1-acyl-sn-glycerol-3-phosphate acyltransferase converts LPA into phosphatidic acid (PA or 1,2-diacyl-sn-glycerol 3-phosphate) by esterifying an acyl-group to the sn-2 position of the glycerol backbone. PA is then transferred to the inner mitochondrial membrane to continue cardiolipin synthesis. Fourth, magnesium-dependent phosphatidate cytidylyltransferase catalyzes the conversion of PA into CDP-diacylglycerol. Fifth, CDP-diacylglycerol--glycerol-3-phosphate 3-phosphatidyltransferase synthesizes phosphatidylglycerophosphate (PGP). Sixth, phosphatidylglycerophosphatase and protein-tyrosine phosphatase dephosphorylates PGP to form phosphatidylglycerol (PG). Last, cardiolipin synthase catalyzes the synthesis of cardiolipin by transferring a phosphatidyl group from a second CDP-diacylglycerol to PG. It requires a divalent metal cation cofactor. Newly synthesized cardiolipins undergo remodeling, a process carried out by the enzyme tafazzin. A mutated tafazzin gene disrupts this post-synthetic remodeling and causes Barth syndrome (BTHS), an X-linked human disease (PMID: 16973164). BTHS patients seem to lack acyl specificity and consequently, many potential cardiolipin species can exist (PMID: 16226238).

Reactions and transport:
1. NADH + Dihydroxyacetone phosphate + Hydrogen Ion => NAD + Glycerol 3-phosphate; catalysed by Glycerol-3-phosphate dehydrogenase [NAD(+)], cytoplasmic (GPD1)
2. Isotridecanoyl-CoA + Glycerol 3-phosphate => Coenzyme A + LPA(i-13:0/0:0); catalysed by Glycerol-3-phosphate acyltransferase 1, mitochondrial (GPAM)
3. LPA(i-13:0/0:0) + Isoheneicosanoyl-CoA => Coenzyme A + PA(i-13:0/i-21:0); catalysed by 1-acyl-sn-glycerol-3-phosphate acyltransferase epsilon (AGPAT5)
4. Cytidine triphosphate + PA(i-13:0/i-21:0) => CDP-DG(i-13:0/i-21:0) + Pyrophosphate; catalysed by Phosphatidate cytidylyltransferase 2 (CDS2); EC 2.7.7.41
5. CDP-DG(i-13:0/i-21:0) + Glycerol 3-phosphate => Cytidine monophosphate + PGP(i-13:0/i-21:0); catalysed by CDP-diacylglycerol--glycerol-3-phosphate 3-phosphatidyltransferase, mitochondrial (PGS1); EC 2.7.8.5
6. PGP(i-13:0/i-21:0) + Water => PG(i-13:0/i-21:0) + Phosphate; catalysed by Phosphatidylglycerophosphatase and protein-tyrosine phosphatase 1 (PTPMT1)
7. CDP-DG(18:2(9Z,11Z)/i-24:0) + PG(i-13:0/i-21:0) => Cytidine monophosphate + CL(i-13:0/i-21:0/18:2(9Z,11Z)/i-24:0); catalysed by Cardiolipin synthase (CRLS1)

Linked pathways:
Glycolysis via Dihydroxyacetone phosphate

Proteins:
Phosphatidate cytidylyltransferase 2 (CDS2, O95674); Cardiolipin synthase (CRLS1, Q9UJA2); CDP-diacylglycerol--glycerol-3-phosphate 3-phosphatidyltransferase, mitochondrial (PGS1, Q32NB8); Glycerol-3-phosphate acyltransferase 1, mitochondrial (GPAM, Q9HCL2); Glycerol-3-phosphate dehydrogenase [NAD(+)], cytoplasmic (GPD1, P21695); Phosphatidylglycerophosphatase and protein-tyrosine phosphatase 1 (PTPMT1, Q8WUK0); 1-acyl-sn-glycerol-3-phosphate acyltransferase epsilon (AGPAT5, Q9NUQ2)

Metabolites:
CDP-DG(18:2(9Z,11Z)/i-24:0); CDP-DG(i-13:0/i-21:0); CL(i-13:0/i-21:0/18:2(9Z,11Z)/i-24:0); Coenzyme A; Cytidine monophosphate; Cytidine triphosphate; Dihydroxyacetone phosphate; Glycerol 3-phosphate; Hydrogen Ion; Isoheneicosanoyl-CoA; Isotridecanoyl-CoA; LPA(i-13:0/0:0); NAD; NADH; PA(i-13:0/i-21:0); PG(i-13:0/i-21:0); PGP(i-13:0/i-21:0); Phosphate; Pyrophosphate; Water

References:
PMID 16678169, PMID 21173190, PMID 22409430, PMID 18238778, PMID 16460752, PMID 24549054, PMID 7772607, PMID 14702039, PMID 17974005